Nucleotide excision repair - Burkholderia mallei 2000031063
KEGG pathway bmai03420
Organism: Burkholderia mallei 2000031063 (Prokaryotes > Bacteria > Betaproteobacteria > Burkholderia)
Genes are placed on KEGG's reference pathway by orthology. The organism may not use every step.
Class: Genetic Information Processing > Replication and repair

Genes:
DM57_319: transcription-repair coupling factor [K03723; EC 5.6.2.4]
DM57_05320: excinuclease ABC subunit A [K03701]
DM57_1753: excinuclease ABC subunit A [K03701]
DM57_09935: excinuclease ABC subunit B [K03702]
DM57_2571: excinuclease ABC subunit C [K03703]
DM57_2984: DNA helicase [K03657; EC 5.6.2.4]
DM57_13865: DNA polymerase I [K02335; EC 2.7.7.7]
ligA (DM57_387): NAD-dependent DNA ligase LigA [K01972; EC 6.5.1.2]
